B_longum_NCC2705 (cumbof/muODE): polyphosphate metabolism
Organism: an organism or community that the file does not name
3 reactions and 3 genes.

- ATP + PPi <-> ADP + Triphosphate in the cytosol. polyphosphate kinase (EC 2.7.4.1), encoded by NC_004307_2_1513.
- H2O + Guanosine 5'-triphosphate,3'-diphosphate -> H+ + Phosphate + Guanosine 3',5'-bis(diphosphate) in the cytosol. Guanosine 3'-diphosphate 5'-triphosphate 5'-phosphohydrolase (EC 3.6.1.11), encoded by NC_004307_2_1761 or NC_004307_2_713. KEGG R03409; MetaNetX MNXR100099.
- ATP + Phosphate -> ADP + PPi in the cytosol. polyphosphate kinase (EC 2.7.4.1), encoded by NC_004307_2_1513.

Genes: NC_004307_2_1513, NC_004307_2_1761, NC_004307_2_713